Fatty acid biosynthesis in Escherichia coli O104 H4 str 11 4632 C1
Subsystem of AGORA2 Escherichia coli O104 H4 str 11 4632 C1, a genome-scale metabolic model of Escherichia coli O104 H4 str 11 4632 C1, version 2.01. It holds 3 reactions and 2 genes.

- 3-Hydroxy-OPC4-CoA + NAD+ <=> 3-Oxo-OPC4-CoA + H+ + NADH in the cytosol. 3-Hydroxy-OPC4-CoA :NAD+ Oxidoreductase, encoded by EUKG_RS20305 or EUKG_RS03955.
- 3-Hydroxy-OPC6-CoA + NAD+ <=> 3-Oxo-OPC6-CoA + H+ + NADH in the cytosol. 3-Hydroxy-OPC6-CoA:NAD+ Oxidoreductase, encoded by EUKG_RS20305 or EUKG_RS03955.
- 3-Hydroxy-OPC8-CoA + NAD+ <=> 3-Oxo-OPC8-CoA + H+ + NADH in the cytosol. 3-Hydroxy-OPC8-CoA:NAD+ Oxidoreductase, encoded by EUKG_RS03955 or EUKG_RS20305.